A KEGG organism pathway
Organism: Brevundimonas sp. MF30-B (Prokaryotes > Bacteria > Alphaproteobacteria > Brevundimonas)
Projected from a reference pathway through KEGG orthologs, so not all of it need apply to this organism.
Only part of this genome's gene assignments is listed here.

Reaction sequence 1 (genes listed for only part of it)
(1) L-Aspartate => 4-Phospho-L-aspartate. ATP + L-Aspartate <=> ADP + 4-Phospho-L-aspartate (R00480, EC 2.7.2.4). Catalysed by aspartate kinase: E4M01_01980.
(2) 4-Phospho-L-aspartate => L-Aspartate 4-semialdehyde. L-Aspartate 4-semialdehyde + Orthophosphate + NADP+ <=> 4-Phospho-L-aspartate + NADPH + H+ (R02291, EC 1.2.1.11). Catalysed by aspartate-semialdehyde dehydrogenase: E4M01_04790.
(3) L-Aspartate 4-semialdehyde <=> L-Homoserine. L-Homoserine + NAD+ <=> L-Aspartate 4-semialdehyde + NADH + H+ (R01773, EC 1.1.1.3). Catalysed by homoserine dehydrogenase: E4M01_03895. Alternatively: L-Homoserine + NADP+ <=> L-Aspartate 4-semialdehyde + NADPH + H+ (R01775, EC 1.1.1.3). Catalysed by homoserine dehydrogenase: E4M01_03895.
(4) L-Homoserine <=> O-Succinyl-L-homoserine. Succinyl-CoA + L-Homoserine <=> CoA + O-Succinyl-L-homoserine (R01777, EC 2.3.1.46). Catalysed by homoserine O-acetyltransferase/O-succinyltransferase: E4M01_03890.
(5) O-Succinyl-L-homoserine => L-Cystathionine. O-Succinyl-L-homoserine + L-Cysteine <=> L-Cystathionine + Succinate (R03260, EC 2.5.1.48). Catalysed by cystathionine gamma-synthase: metB (E4M01_03885).
(6) From the product of step 3: L-Homoserine => O-Phospho-L-homoserine. Reaction R01771.
(7) O-Phospho-L-homoserine => L-Cystathionine. Reaction R13363.
(8) L-Cystathionine => L-Homocysteine. L-Cystathionine + H2O <=> L-Homocysteine + Ammonia + Pyruvate (R01286, EC 4.4.1.13). Catalysed by cysteine-S-conjugate beta-lyase: metC (E4M01_09575).
(9) L-Homocysteine => L-Methionine. 5-Methyltetrahydrofolate + L-Homocysteine <=> Tetrahydrofolate + L-Methionine (R00946, EC 2.1.1.13). Catalysed by 5-methyltetrahydrofolate--homocysteine methyltransferase: E4M01_11015, metH (E4M01_11025).

Reaction sequence 2
(1) L-Methionine => S-Adenosyl-L-methionine. Orthophosphate + Diphosphate + S-Adenosyl-L-methionine <=> ATP + L-Methionine + H2O (R00177, EC 2.5.1.6). Catalysed by S-adenosylmethionine synthetase: E4M01_04155.
(2) S-Adenosyl-L-methionine => S-Adenosyl-L-homocysteine. S-Adenosyl-L-methionine + DNA cytosine <=> S-Adenosyl-L-homocysteine + 5-Methylcytosine in DNA (R04858, EC 2.1.1.37). Catalysed by DNA (cytosine-5)-methyltransferase 1: dcm (E4M01_00120), E4M01_04375.
(3) S-Adenosyl-L-homocysteine => L-Homocysteine. S-Adenosyl-L-homocysteine + H2O <=> Adenosine + L-Homocysteine (R00192, EC 3.13.2.1). Catalysed by adenosylhomocysteinase: E4M01_02410.
(4) L-Serine + L-Homocysteine => L-Cystathionine. L-Serine + L-Homocysteine <=> L-Cystathionine + H2O (R01290, EC 4.2.1.22). Catalysed by cystathionine beta-synthase: E4M01_12445.

Reaction sequence 3
(1) L-Serine <=> O-Acetyl-L-serine. L-Serine + Acetyl-CoA <=> O-Acetyl-L-serine + CoA (R00586, EC 2.3.1.30). Catalysed by serine O-acetyltransferase: cysE (E4M01_12330).
(2) O-Acetyl-L-serine + Hydrogen sulfide => L-Cysteine. O-Acetyl-L-serine + Hydrogen sulfide <=> L-Cysteine + Acetate (R00897, EC 2.5.1.47). Catalysed by cysteine synthase: cysK (E4M01_05875).

Further reactions
5'-Methylthioadenosine => S-Methyl-5-thio-D-ribose 1-phosphate. 5'-Methylthioadenosine + Orthophosphate <=> Adenine + S-Methyl-5-thio-D-ribose 1-phosphate (R01402, EC 2.4.2.28). Catalysed by purine-nucleoside/S-methyl-5'-thioadenosine phosphorylase / adenosine deaminase: pgeF (E4M01_03930).
L-Cystathionine <=> L-Cysteine. L-Cystathionine + H2O <=> L-Cysteine + Ammonia + 2-Oxobutanoate (R01001, EC 4.4.1.1). Catalysed by cystathionine gamma-lyase: E4M01_12440.
L-Homoserine => O-Acetyl-L-homoserine. Acetyl-CoA + L-Homoserine <=> CoA + O-Acetyl-L-homoserine (R01776, EC 2.3.1.31). Catalysed by homoserine O-acetyltransferase/O-succinyltransferase: E4M01_03890.
O-Acetyl-L-homoserine => L-Homocysteine. O-Acetyl-L-homoserine + Thiosulfate + Thioredoxin + H+ <=> L-Homocysteine + Sulfite + Thioredoxin disulfide + Acetate (R02026). Catalysed by cystathionine gamma-synthase: metB.
O-Acetyl-L-homoserine => L-Cystathionine. O-Acetyl-L-homoserine + L-Cysteine <=> L-Cystathionine + Acetate (R03217, EC 2.5.1.48). Catalysed by cystathionine gamma-synthase: metB.
O-Succinyl-L-homoserine => 2-Oxobutanoate. O-Succinyl-L-homoserine + H2O <=> 2-Oxobutanoate + Succinate + Ammonia (R00999, EC 2.5.1.48). Catalysed by cystathionine gamma-synthase: metB.
2-Oxobutanoate <=> (S)-2-Aminobutanoate. (S)-2-Aminobutanoate + 2-Oxoglutarate <=> 2-Oxobutanoate + L-Glutamate (R10991, EC 2.6.1.42). Catalysed by branched-chain amino acid aminotransferase: E4M01_03975.
(S)-2-Aminobutanoate => gamma-L-Glutamyl-L-2-aminobutyrate. ATP + L-Glutamate + (S)-2-Aminobutanoate <=> ADP + Orthophosphate + gamma-L-Glutamyl-L-2-aminobutyrate (R10993, EC 6.3.2.2). Catalysed by glutamate---cysteine ligase: E4M01_06545.
O-Succinyl-L-homoserine => L-Homocysteine. O-Succinyl-L-homoserine + Hydrogen sulfide <=> L-Homocysteine + Succinate (R01288, EC 2.5.1.48). Catalysed by cystathionine gamma-synthase: metB.
L-Cysteine <=> Pyruvate. L-Cysteine + H2O <=> Hydrogen sulfide + Pyruvate + Ammonia (R00782, EC 4.4.1.1, 4.4.1.13). Catalysed by cystathionine gamma-lyase: E4M01_12440; cysteine-S-conjugate beta-lyase: metC.
3-Sulfino-L-alanine => 3-Sulfinylpyruvate. 3-Sulfino-L-alanine + 2-Oxoglutarate <=> 3-Sulfinylpyruvate + L-Glutamate (R02619, EC 2.6.1.1). Catalysed by aspartate aminotransferase: E4M01_11500.
L-Cysteine <=> Mercaptopyruvate. L-Cysteine + 2-Oxoglutarate <=> Mercaptopyruvate + Glutamate (R00896, EC 2.6.1.1). Catalysed by aspartate aminotransferase: E4M01_11500.
L-Cysteate <=> 3-Sulfopyruvate. L-Cysteate + 2-Oxoglutarate <=> 3-Sulfopyruvate + L-Glutamate (R02433, EC 2.6.1.1). Catalysed by aspartate aminotransferase: E4M01_11500.
L-Cysteate => HSO3- + Pyruvate. L-Cysteate + H2O <=> Pyruvate + HSO3- + Ammonia (R07634, EC 4.4.1.25). Catalysed by L-cysteate sulfo-lyase: E4M01_07420.
L-Cystine => Thiocysteine. L-Cystine + H2O <=> Pyruvate + Ammonia + Thiocysteine (R02408, EC 4.4.1.1, 4.4.1.13). Catalysed by cystathionine gamma-lyase: E4M01_12440; cysteine-S-conjugate beta-lyase: metC.
O-Phospho-L-serine <=> 3-Phosphonooxypyruvate. O-Phospho-L-serine + 2-Oxoglutarate <=> 3-Phosphonooxypyruvate + L-Glutamate (R04173, EC 2.6.1.52). Catalysed by phosphoserine aminotransferase: E4M01_06025.
3-Phosphonooxypyruvate <=> 3-Phospho-D-glycerate. 3-Phospho-D-glycerate + NAD+ <=> 3-Phosphonooxypyruvate + NADH + H+ (R01513, EC 1.1.1.95). Catalysed by D-3-phosphoglycerate dehydrogenase / 2-oxoglutarate reductase: serA (E4M01_10580).
O-Phospho-L-serine => L-Cysteine. O-Phospho-L-serine + Hydrogen sulfide <=> L-Cysteine + Orthophosphate (R07274, EC 2.5.1.47). Catalysed by cysteine synthase: cysK.
L-Methionine S-oxide => L-Methionine. L-Methionine + Thioredoxin disulfide + H2O <=> L-Methionine S-oxide + Thioredoxin (R02025, EC 1.8.4.14). Catalysed by L-methionine (R)-S-oxide reductase: E4M01_08035.
(2R)-3-Sulfolactate <=> 3-Sulfopyruvate. (2R)-3-Sulfolactate + NAD+ <=> 3-Sulfopyruvate + NADH + H+ (R07136, EC 1.1.1.37). Catalysed by malate dehydrogenase: mdh (E4M01_04805).
D-Cysteate + H2O <=> Pyruvate + HSO3- + Ammonia (R13759). Catalysed by L-cysteate sulfo-lyase: E4M01_07420.

Name of this pathway: Cysteine and methionine metabolism - Brevundimonas sp. MF30-B
KEGG pathway brf00270
Class: Metabolism > Amino acid metabolism

Modules complete in this genome
Cysteine biosynthesis, serine => cysteine (M00021)
Methionine degradation (M00035)
Cysteine biosynthesis, homocysteine + serine => cysteine (M00338)
Methionine biosynthesis, aspartate => homoserine => methionine (M00017)
